filtered-Reactions.tbl (DriesClose/Validation-PaRMMoSaHN): trans-caffeate degradation (aerobic)
Organism: an organism or community that the file does not name
6 reactions and 3 genes.

- ATP + CoA + 4-Coumarate → H+ + AMP + PPi + 4-Coumaroyl-CoA in the cytosol. 4-Coumarate:CoA ligase (AMP-forming) (EC 6.2.1.12), encoded by OCPOBL_00465 or OCPOBL_19090 or OCPOBL_28280.
- ATP + CoA + Caffeate → H+ + AMP + PPi + Caffeoyl-CoA in the cytosol. Caffeate:CoA ligase (AMP-forming) (EC 6.2.1.12), encoded by OCPOBL_00465 or OCPOBL_19090 or OCPOBL_28280.
- ATP + CoA + Ferulate → H+ + AMP + PPi + Feruloyl-CoA in the cytosol. Ferulate:CoA ligase (AMP-forming) (EC 6.2.1.12), encoded by OCPOBL_00465 or OCPOBL_19090 or OCPOBL_28280.
- ATP + CoA + Sinapate → H+ + AMP + PPi + Sinapoyl-CoA in the cytosol. Sinapate:CoA ligase (AMP-forming) (EC 6.2.1.12), encoded by OCPOBL_00465 or OCPOBL_19090 or OCPOBL_28280.
- ATP + CoA + (E)-Cinnamate → H+ + AMP + PPi + Cinnamoyl-CoA in the cytosol. trans-Cinnamate:CoA ligase (AMP-forming) (EC 6.2.1.12), encoded by OCPOBL_00465 or OCPOBL_19090 or OCPOBL_28280.
- ATP + CoA + 5-Hydroxyferulate → AMP + PPi + 5-Hydroxyferuloyl-CoA in the cytosol. 4-coumarate:CoA ligase (AMP-forming) (EC 6.2.1.12), encoded by OCPOBL_00465 or OCPOBL_19090 or OCPOBL_28280.